AGORA2 Yersinia enterocolitica subsp palearctica YO527: Nucleotide sugar metabolism
Organism: Yersinia enterocolitica subsp palearctica YO527
6 reactions and 10 genes.

1. GTP:alpha-D-glucose-1-phosphate guanylyltransferase
   D-Glucose 1-phosphate + GTP + H+ → GDP-glucose + Diphosphate  (cytosol)
   Genes: WP_005159941.1 or YEPO527_RS10675

2. CDP-3,6-dideoxy-D-glucose 2-epimerase
   CDP-3,6-dideoxy-D-glucose ⇌ CDP-3,6-dideoxy-D-mannose  (cytosol)
   Genes: YEPO527_RS17955

3. ADP:glucose-1-phosphate adenylyltransferase
   ADP + D-Glucose 1-phosphate + H+ ⇌ ADP alpha-D-glucoside(2-) + phosphate  (cytosol)
   Genes: WP_020282626.1

4. Glucose-1-Phosphate Thymidylyltransferase, EC 2.7.7.24
   dTTP + D-Glucose 1-phosphate + H+ → dTDP-glucose(2-) + Diphosphate  (cytosol)
   Genes: WP_019080208.1 or YEPO527_RS17940

5. DTDPglucose 4, 6-Dehydratase, EC 4.2.1.46
   dTDP-glucose(2-) → dTDP-4-dehydro-6-deoxy-alpha-D-glucose(2-) + H2O  (cytosol)
   Genes: YEPO527_RS17945 or WP_013649040.1

6. ATP:D-ribose-5-phosphate 1-phosphotransferase
   ATP + alpha-D-Ribose 5-phosphate ⇌ ADP + H+ + D-Ribose 1,5-bisphosphate  (cytosol)
   Genes: WP_005164158.1 or YEPO527_RS19415